One subsystem of output_orthofinder_from_IAI1 (PaulineGHG/aucomana), a genome-scale metabolic model of an organism or community that the file does not name: 7 reactions and 6 genes.

1. anaerobic ribonucleoside-triphosphate reductase
   formate + CTP + H+ -> dCTP + CO2 + H2O  (cytosol)
   Genes: CP000802_1_4491

2. 2'-deoxycytidine 5'-triphosphate deaminase
   H+ + dCTP + H2O -> ammonium + dUTP  (cytosol)
   Genes: CP000802_1_2193

3. deoxyuridinetriphosphatase
   dUTP + H2O -> H+ + dUMP + diphosphate  (cytosol)
   Genes: CP000802_1_3851

4. thymidylate synthetase
   a 5,10-methylenetetrahydrofolate + dUMP -> dTMP + a 7,8-dihydrofolate  (cytosol)
   Genes: CP000802_1_2966

5. thymidylate kinase
   ATP + dTMP -> ADP + dTDP  (cytosol)
   Genes: CP000802_1_1215

6. multifunctional nucleoside diphosphate kinase and apyrimidinic endonuclease and 3'-phosphodiesterase
   dTDP + ATP -> dTTP + ADP  (cytosol)
   Genes: CP000802_1_2656

7. anaerobic ribonucleoside-triphosphate reductase
   formate + UTP + H+ -> dUTP + CO2 + H2O  (cytosol)
   Genes: CP000802_1_4491

Subsystem: pyrimidine deoxyribonucleotides de novo biosynthesis II